One subsystem of AGORA2 Citrobacter freundii 4 7 47CFAA, a genome-scale metabolic model of Citrobacter freundii 4 7 47CFAA, version 2.01: 37 reactions and 41 genes.

1. acyl-CoA dehydrogenase (Isobutiryl-CoA), EC 1.3.8.1
   2 isobutyryl-CoA(4-) + O2 => 2 2-Methylprop-2-enoyl-CoA + 2 H2O  (cytosol)
   Genes: HMPREF9428_RS11935
   MetaNetX MNXR428

2. L-2-aminohexanedioate:L-cysteine:L-valine ligase (AMP-forming, valine-inverting)
   L-2-aminoadipate(1-) + 3 ATP + L-cysteine + H2O + L-valine <=> 3 AMP + delta(L-2-Aminoadipyl)-L-cysteinyl-D-valine + 3 H+ + 3 Diphosphate  (cytosol)
   Genes: gshB [WP_003027083.1]

3. (2S)-alpha-Leucine 2,3-aminomutase
   L-leucine <=> (3R)-beta-Leucine  (cytosol)
   Genes: HMPREF9428_RS01455

4. dihydroxy-acid dehydratase (2,3-dihydroxy-3-methylbutanoate), EC 4.2.1.9
   (R)-2,3-Dihydroxy-3-methylbutanoate => 3-methyl-2-oxobutanoate + H2O  (cytosol)
   Genes: 742730.3.1647.peg
   MetaNetX MNXR68691

5. 3-methyl-2-oxobutanoate synthase, EC 2.3.3.13, 4.1.3.12
   3-Carboxy-3-hydroxy-4-methylpentanoate + CoA + H+ <=> 3-methyl-2-oxobutanoate + Acetyl-CoA + H2O  (cytosol)
   Genes: 742730.3.1830.peg
   MetaNetX MNXR3135

6. Valine Transaminase, EC 2.6.1.42, 2.6.1.6
   2-Oxoglutarate + L-valine <=> 3-methyl-2-oxobutanoate + L-glutamate  (cytosol)
   Genes: 742730.3.1648_18.peg
   KEGG R01214; MetaNetX MNXR96230

7. Valine-pyruvate aminotransferase, reversible, EC 2.6.1.66
   Pyruvate + L-valine <=> 3-methyl-2-oxobutanoate + L-alanine  (cytosol)
   Genes: 742730.3.1014.peg
   MetaNetX MNXR5342

8. Isoleucine Transaminase, EC 2.6.1.42
   2-Oxoglutarate + L-isoleucine <=> 3-methyl-2-oxopentanoate + L-glutamate  (cytosol)
   Genes: 742730.3.1648_18.peg
   Rhea 24804; KEGG R02199; MetaNetX MNXR96228

9. 2-oxoisovalerate dehydrogenase (acylating; 3-methyl-2-oxopentanoate), EC 1.2.1.25
   3-methyl-2-oxopentanoate + CoA + NAD+ => 2-methylbutanoyl-CoA(4-) + CO2 + NADH  (cytosol)
   MetaNetX MNXR79602

10. (S)-2-methylbutanoyl-CoA:oxygen 2,3-oxidoreductase, EC 1.3.8.1
   2 2-methylbutanoyl-CoA(4-) + O2 => 2 2-methylcrotonoyl-CoA(4-) + 2 H2O  (cytosol)
   Genes: HMPREF9428_RS11935
   MetaNetX MNXR79601

11. Leucine Transaminase, EC 2.6.1.42, 2.6.1.6, 2.6.1.67
   2-Oxoglutarate + L-leucine <=> 4-methyl-2-oxopentanoate + L-glutamate  (cytosol)
   Genes: 742730.3.1648_18.peg
   Rhea 18324; KEGG R01090; MetaNetX MNXR96229

12. 2-oxoisovalerate dehydrogenase (acylating; 4-methyl-2-oxopentaoate), EC 1.2.1.25
   4-methyl-2-oxopentanoate + CoA + NAD+ <=> CO2 + Isovaleryl-CoA + NADH  (cytosol)
   MetaNetX MNXR3955

13. 3 hydroxyisobutyrate dehydrogenase, EC 1.1.1.31
   3-hydroxy-2-methylpropanoate + NAD+ => 2-methyl-3-oxopropanoate + H+ + NADH  (cytosol)
   Genes: HMPREF9428_RS05670 or HMPREF9428_RS01130 or HMPREF9428_RS15770
   MetaNetX MNXR2960

14. methylmalonate-semialdehyde dehydrogenase, EC 1.2.1.27
   2-methyl-3-oxopropanoate + CoA + NAD+ => CO2 + NADH + Propanoyl-CoA  (cytosol)
   Genes: HMPREF9428_RS21235
   MetaNetX MNXR3609

15. (2R,3S)-3-methylmalate:NAD+ oxidoreductase
   D-erythro-3-Methylmalate + NAD+ => 2-Oxobutanoate + CO2 + NADH  (cytosol)
   Genes: 742730.3.1831.peg

16. (S)-2-Aceto-2-hydroxybutanoate pyruvate-lyase (carboxylating), EC 2.2.1.6
   2-Oxobutanoate + Hydroxy ethyl Thiamin diphosphate <=> (S)-2-Aceto-2-hydroxybutanoate + Thiamine diphosphate  (cytosol)
   Genes: 742730.3.1649_7.peg or 742730.3.1650_6.peg or 742730.3.1827_7.peg or 742730.3.1828_6.peg or 742730.3.872_6.peg or 742730.3.873_7.peg
   MetaNetX MNXR79679

17. (S)-2-Aceto-2-hydroxybutanoate isomerase, EC 1.1.1.86, 5.4.99.3
   (S)-2-Aceto-2-hydroxybutanoate <=> (R)-3-Hydroxy-3-methyl-2-oxopentanoate  (cytosol)
   Genes: (WP_003829020.1 or HMPREF9428_RS15440) or (HMPREF9428_RS15440 or WP_003829020.1)
   MetaNetX MNXR76597

18. (R)-2,3-Dihydroxy-3-methylpentanoate:NADP+ oxidoreductase, EC 1.1.1.86
   (R)-2,3-Dihydroxy-3-methylpentanoate + NADP+ <=> (R)-3-Hydroxy-3-methyl-2-oxopentanoate + H+ + NADPH  (cytosol)
   Genes: (HMPREF9428_RS15440 or WP_003829020.1) or (HMPREF9428_RS15440 or WP_003829020.1)
   MetaNetX MNXR83171

19. ketol-acid reductoisomerase (2-Acetolactate), EC 1.1.1.86
   (S)-2-Aceto-2-hydroxybutanoate + H+ + NADPH <=> (R)-2,3-Dihydroxy-3-methylpentanoate + NADP+  (cytosol)
   Genes: 742730.3.1643.peg

20. Dihydroxy-acid dehydratase (2,3-dihydroxy-3-methylpentanoate), EC 4.2.1.9
   (R)-2,3-Dihydroxy-3-methylpentanoate => 3-methyl-2-oxopentanoate + H2O  (cytosol)
   Genes: 742730.3.1647.peg
   MetaNetX MNXR79704

21. pyruvatethiamin diphosphate acetaldehydetransferase, EC 2.2.1.6
   H+ + Pyruvate + Thiamine diphosphate => CO2 + Hydroxy ethyl Thiamin diphosphate  (cytosol)
   Genes: HMPREF9428_RS00985 or ((HMPREF9428_RS15410 or HMPREF9428_RS14550 or ilvN [WP_003829566.1] or HMPREF9428_RS19215) and (HMPREF9428_RS14545 or HMPREF9428_RS19220 or HMPREF9428_RS15405)) or HMPREF9428_RS14725 or WP_003827120.1 or HMPREF9428_RS00985
   MetaNetX MNXR73600

22. 2-Acetolactate pyruvate-lyase (carboxylating), EC 2.2.1.6
   (S)-2-Acetolactate + Thiamine diphosphate <=> Hydroxy ethyl Thiamin diphosphate + Pyruvate  (cytosol)
   Genes: 742730.3.1649_7.peg or 742730.3.1650_6.peg or 742730.3.1827_7.peg or 742730.3.1828_6.peg or 742730.3.872_6.peg or 742730.3.873_7.peg
   MetaNetX MNXR70454

23. acetolactate synthase, EC 2.2.1.6
   H+ + 2 Pyruvate => (S)-2-Acetolactate + CO2  (cytosol)
   Genes: WP_003827120.1
   MetaNetX MNXR68259

24. (S)-2-Acetolactate isomerase, EC 5.4.99.3, 1.1.1.86
   (S)-2-Acetolactate <=> 2-Oxo-3-hydroxyisovalerate  (cytosol)
   Genes: 742730.3.1643.peg
   MetaNetX MNXR74397

25. ketol-acid reductoisomerase (2,3-dihydroxy-3-methylbutanoate), EC 1.1.1.86
   (R)-2,3-Dihydroxy-3-methylbutanoate + NADP+ <=> 2-Oxo-3-hydroxyisovalerate + H+ + NADPH  (cytosol)
   Genes: 742730.3.1643.peg
   MetaNetX MNXR74267

26. ketol-acid reductoisomerase (2,3-dihydroxy-3-methylbutanoate), EC 1.1.1.86
   (R)-2,3-Dihydroxy-3-methylbutanoate + NADP+ <=> (S)-2-Acetolactate + H+ + NADPH  (cytosol)
   Genes: 742730.3.1643.peg
   MetaNetX MNXR69294

27. Lipoamide synthase, EC 1.2.4.1
   S-Acetyldihydrolipoamide + Thiamine diphosphate => Hydroxy ethyl Thiamin diphosphate + lipoamide  (cytosol)
   Genes: HMPREF9428_RS14725
   MetaNetX MNXR79609

28. 3-isopropylmalate dehydrogenase (EC 1.1.1.85)
   3-Carboxy-2-hydroxy-4-methylpentanoate + NAD+ <=> 3-Carboxy-4-methyl-2-oxopentanoate + H+ + NADH  (cytosol)
   Genes: 742730.3.1831.peg
   MetaNetX MNXR3132

29. 2-Oxo-4-methyl-3-carboxypentanoate decarboxylation, EC 1.1.1.85
   3-Carboxy-4-methyl-2-oxopentanoate + H+ => 4-methyl-2-oxopentanoate + CO2  (cytosol)
   MetaNetX MNXR3962

30. 3-isopropylmalate dehydratase, EC 4.2.1.33
   3-Carboxy-2-hydroxy-4-methylpentanoate <=> 2-Isopropylmaleate + H2O  (cytosol)
   Genes: 742730.3.1832_15.peg or 742730.3.1833_16.peg
   MetaNetX MNXR3134

31. 2-isopropylmalate hydratase, EC 4.2.1.33
   2-Isopropylmaleate + H2O <=> 3-Carboxy-3-hydroxy-4-methylpentanoate  (cytosol)
   Genes: 742730.3.1832_15.peg or 742730.3.1833_16.peg
   MetaNetX MNXR3133

32. 2-Methylacetyl-CoA thiolase, EC 2.3.1.16
   2-methylacetoacetyl-CoA(4-) + CoA => Acetyl-CoA + Propanoyl-CoA  (cytosol)
   Genes: HMPREF9428_RS07845 or HMPREF9428_RS01125 or HMPREF9428_RS15765
   MetaNetX MNXR342

33. Methylmalonyl Coenzyme A Decarboxylase, EC 4.1.1.9
   H+ + (S)-methylmalonyl-CoA(5-) => CO2 + Propanoyl-CoA  (cytosol)
   Genes: HMPREF9428_RS22700 or WP_003825473.1
   MetaNetX MNXR74464

34. (2R,3S)-2-methylmalyl-CoA hydro-lyase (2-methylfumaryl-CoA-forming)
   L-erythro-3-Methylmalyl-CoA <=> H2O + H+ + Mesaconyl-CoA  (cytosol)
   Genes: HMPREF9428_RS15770 or HMPREF9428_RS01130

35. methylmalonate-semialdehyde dehydrogenase (propanol), EC 1.2.1.27
   CoA + NAD+ + Propanal => H+ + NADH + Propanoyl-CoA  (cytosol)
   Genes: HMPREF9428_RS02695
   MetaNetX MNXR3606

36. methylmalonate-semialdehyde dehydrogenase (malonic semialdehyde), EC 1.2.1.27
   CoA + 3-oxopropanoate + NAD+ => Acetyl-CoA + CO2 + NADH  (cytosol)
   Genes: HMPREF9428_RS21235
   MetaNetX MNXR3607

37. 3-oxoacid CoA-transferase (Succinyl-CoA: acetoacetate), EC 2.8.3.5
   Acetoacetate + Succinyl-CoA => Acetoacetyl-CoA + Succinate  (cytosol)
   Genes: HMPREF9428_RS05675 or HMPREF9428_RS05680

Subsystem: Valine, leucine, and isoleucine metabolism